AGORA2 Escherichia coli B185: Geraniol degradation
Organism: Escherichia coli B185
4 reactions and 8 genes.

1. geranyl-diphosphate diphosphate-lyase [(3R)-linalool-forming] (GDPDPL)
   Geranyl diphosphate + H2O <-> (3R)-Linalool + Diphosphate  (cytosol)
   Genes: ECDG_RS18840 or WP_000424181.1

2. geranial:NAD+ oxidoreductase (GRNLOR)
   H2O + NAD+ + trans-Citral <-> Geranic acid + 2 H+ + NADH  (cytosol)
   Genes: ECDG_RS06230 or WP_000799958.1

3. 3-hydroxy-5-methylhex-4-enoyl-CoA:NAD+ oxidoreductase (HMHOR)
   3-Hydroxy-5-methylhex-4-enoyl-CoA + NAD+ <-> 5-Methyl-3-oxo-4-hexenoyl-CoA + H+ + NADH  (cytosol)
   Genes: ECDG_RS12115 or ECDG_RS03915

4. 3-hydroxy-3-(4-methylpent-3-en-1-yl)glutaryl-CoA acetate-lyase (HMPGCOAAL)
   3-Hydroxy-3-(4-methylpent-3-en-1-yl)glutaryl-CoA <-> 7-Methyl-3-oxo-6-octenoyl-CoA + Acetate  (cytosol)
   Genes: WP_000224714.1 or ECDG_RS07130

Genes: ECDG_RS18840, WP_000424181.1, ECDG_RS06230, WP_000799958.1, ECDG_RS12115, ECDG_RS03915, WP_000224714.1, ECDG_RS07130